# De Novo Triacylglycerol Biosynthesis TG(21:0/8:0/8:0) (SMP0108379, PW109421)

Organism: Bos taurus
Category: Metabolic

## Summary
A triglyceride (TG, triacylglycerol, TAG, or triacylglyceride) is an ester derived from glycerol and three fatty acids. Triglycerides are the main constituents of body fat in humans and other animals, as well as vegetable fat. They are also present in the blood to enable the bidirectional transference of adipose fat and blood glucose from the liver, and are a major component of human skin oils (Wikipedia). De novo biosynthesis of triglycerides is also known as the phosphatidic acid pathway, and it is mainly associated with the liver and adipose tissue. All membrane-localized enzymes are coloured dark green in the image. First, dihydroxyacetone phosphate (or glycerone phosphate) from glycolysis is used by the cytosolic enzyme glycerol-3-phosphate dehydrogenase [NAD(+)] to synthesize sn-glycerol 3-phosphate. Second, the mitochondrial outer membrane enzyme glycerol-3-phosphate acyltransferase esterifies an acyl-group to the sn-1 position of sn-glycerol 3-phosphate to form 1-acyl-sn-glycerol 3-phosphate (lysophosphatidic acid or LPA). The next three steps are localized to the endoplasmic reticulum membrane. The enzyme 1-acyl-sn-glycerol-3-phosphate acyltransferase converts LPA into phosphatidic acid (1,2-diacyl-sn-glycerol 3-phosphate) by esterifying an acyl-group to the sn-2 position of the glycerol backbone. Next, magnesium-dependent phosphatidate phosphatase catalyzes the conversion of phosphatidic acid into diacylglycerol. Last, the enzyme diacylglycerol O-acyltransferase synthesizes triacylglycerol from diacylglycerol and a fatty acyl-CoA.

## Steps
1. NADH + Dihydroxyacetone phosphate + Hydrogen Ion => NAD + Glycerol 3-phosphate; catalysed by Glycerol-3-phosphate dehydrogenase [NAD(+)], cytoplasmic (GPD1)
2. Heneicosanoyl-CoA + Glycerol 3-phosphate => Coenzyme A + LPA(21:0/0:0); catalysed by Dihydroxyacetone phosphate acyltransferase (GNPAT)
3. Transport: LPA(21:0/0:0) [Mitochondrial Outer Membrane] => LPA(21:0/0:0) [Endoplasmic Reticulum Membrane]
4. LPA(21:0/0:0) + Octanoyl-CoA => Coenzyme A + PA(21:0/8:0); catalysed by 1-acyl-sn-glycerol-3-phosphate acyltransferase alpha (AGPAT1)
5. Water + PA(21:0/8:0) => DG(21:0/8:0/0:0) + Phosphate; catalysed by Lipin 1 (LPIN1)
6. DG(21:0/8:0/0:0) + Octanoyl-CoA => Coenzyme A + TG(21:0/8:0/8:0); catalysed by Diacylglycerol O-acyltransferase 1 (DGAT1)

## Linked pathways
Glycolysis via Dihydroxyacetone phosphate

## Proteins
Glycerol-3-phosphate dehydrogenase [NAD(+)], cytoplasmic (GPD1, Q5EA88); Dihydroxyacetone phosphate acyltransferase (GNPAT, A4IF87); Lipin 1 (LPIN1, E1BPE8); Diacylglycerol O-acyltransferase 1 (DGAT1, Q8MK44); 1-acyl-sn-glycerol-3-phosphate acyltransferase alpha (AGPAT1, Q95JH2)

## Metabolites
Coenzyme A; DG(21:0/8:0/0:0); Dihydroxyacetone phosphate; Glycerol 3-phosphate; Heneicosanoyl-CoA; Hydrogen Ion; LPA(21:0/0:0); NAD; NADH; Octanoyl-CoA; PA(21:0/8:0); Phosphate; TG(21:0/8:0/8:0); Water